One subsystem of Opt83333_1.gapfilled (migp11/consistency-analysis), a genome-scale metabolic model of an organism or community that the file does not name: 9 reactions and 12 genes.

reaction | equation | compartment | EC | gene rule | PMID
L-Glutamate:NADP+ oxidoreductase (transaminating) | 2 DL-Glutaminic acid + NADP <-> 2-Oxoglutarate + L-Glutamine + H+ + NADPH | cytosol | 1.4.1.13 | peg.3155 and peg.3156 | -
L-Aspartate:2-oxoglutarate aminotransferase | 2-Oxoglutarate + L-Aspartate <-> Oxaloacetate + DL-Glutaminic acid | cytosol | 2.6.1.1 | peg.913 | -
L-Glutamate racemase | DL-Glutaminic acid <-> D-Glutamate | cytosol | 5.1.1.3 | peg.3887 | -
L-Glutamate:ammonia ligase (ADP-forming) | DL-Glutaminic acid + NH3 + ATP -> ADP + L-Glutamine + H+ + Phosphate | cytosol | 6.3.1.2 | peg.3790 | -
L-aspartate:L-glutamine amido-ligase (AMP-forming) | H2O + L-Glutamine + L-Aspartate + ATP -> AMP + PPi + L-Asparagine + DL-Glutaminic acid | cytosol | 6.3.5.4 | peg.664 | -
L-Asparagine amidohydrolase | H2O + L-Asparagine -> L-Aspartate + NH3 | cytosol | 3.5.1.1, 3.5.1.38 | (peg.1750) or (peg.2908) | -
L-Aspartate ammonia-lyase | L-Aspartate <-> NH3 + Fumarate | cytosol | 3.5.1.38, 4.3.1.1 | peg.4050 | -
L-Aspartate:ammonia ligase (AMP-forming) | L-Aspartate + ATP + NH3 -> PPi + L-Asparagine + AMP | cytosol | 6.3.1.1, 6.3.5.4 | peg.3681 | -
L-Glutamine amidohydrolase | H2O + L-Glutamine -> DL-Glutaminic acid + NH3 | cytosol | 3.5.1.2, 3.5.1.38, 6.3.5.4 | (peg.1511) or (peg.481) | -

Subsystem: Glutamine, Glutamate, Aspartate and Asparagine Biosynthesis